Cardiolipin Biosynthesis CL(a-13:0/a-21:0/a-25:0/i-24:0)[rac] (SMP0369447)

Organism: Homo sapiens
Category: Metabolite Pathway / Metabolic

Summary:
Cardiolipin (CL) is an important component of the inner mitochondrial membrane where it constitutes about 20% of the total lipid composition. It is essential for the optimal function of numerous enzymes that are involved in mitochondrial energy metabolism (Wikipedia). Cardiolipin biosynthesis occurs mainly in the mitochondria, but there also exists an alternative synthesis route for CDP-diacylglycerol that takes place in the endoplasmic reticulum. This second route may supplement this pathway. All membrane-localized enzymes are coloured dark green in the image. First, dihydroxyacetone phosphate (or glycerone phosphate) from glycolysis is used by the cytosolic enzyme glycerol-3-phosphate dehydrogenase [NAD(+)] to synthesize sn-glycerol 3-phosphate. Second, the mitochondrial outer membrane enzyme glycerol-3-phosphate acyltransferase esterifies an acyl-group to the sn-1 position of sn-glycerol 3-phosphate to form 1-acyl-sn-glycerol 3-phosphate (lysophosphatidic acid or LPA). Third, the enzyme 1-acyl-sn-glycerol-3-phosphate acyltransferase converts LPA into phosphatidic acid (PA or 1,2-diacyl-sn-glycerol 3-phosphate) by esterifying an acyl-group to the sn-2 position of the glycerol backbone. PA is then transferred to the inner mitochondrial membrane to continue cardiolipin synthesis. Fourth, magnesium-dependent phosphatidate cytidylyltransferase catalyzes the conversion of PA into CDP-diacylglycerol. Fifth, CDP-diacylglycerol--glycerol-3-phosphate 3-phosphatidyltransferase synthesizes phosphatidylglycerophosphate (PGP). Sixth, phosphatidylglycerophosphatase and protein-tyrosine phosphatase dephosphorylates PGP to form phosphatidylglycerol (PG). Last, cardiolipin synthase catalyzes the synthesis of cardiolipin by transferring a phosphatidyl group from a second CDP-diacylglycerol to PG. It requires a divalent metal cation cofactor.

Proteins:
Glycerol-3-phosphate dehydrogenase [NAD(+)], cytoplasmic (GPD1, P21695); 1-Acyl-sn-glycerol-3-phosphate acyltransferase epsilon (AGPAT5, Q9NUQ2); Phosphatidate cytidylyltransferase 2 (CDS2, O95674); CDP-diacylglycerol--glycerol-3-phosphate 3-phosphatidyltransferase, mitochondrial (PGS1, Q32NB8); Phosphatidylglycerophosphatase and protein-tyrosine phosphatase 1 (PTPMT1, Q8WUK0); Cardiolipin synthase (CRLS1, Q9UJA2); Glycerol-3-phosphate acyltransferase

Genes in the diagram:
GPAM

Metabolites:
Anteisoheneicosanoyl-CoA; Anteisotridecanoyl-CoA; CDP-DG(a-13:0/a-21:0); CDP-DG(a-25:0/i-24:0); Coenzyme A; Cytidine monophosphate; Cytidine triphosphate; Dihydroxyacetone phosphate; Glycerol 3-phosphate; Hydrogen Ion; LysoPA(a-13:0/0:0); NAD; NADH; PA(a-13:0/a-21:0); PG(16:0/16:0); PGP(a-13:0/a-21:0); Phosphate; Pyrophosphate; Water

Reactions among these elements:
1. Dihydroxyacetone phosphate + NADH => Glycerol 3-phosphate + NAD; catalysed by Glycerol-3-phosphate dehydrogenase [NAD(+)], cytoplasmic (GPD1)
2. Anteisotridecanoyl-CoA + Glycerol 3-phosphate => Coenzyme A + LysoPA(a-13:0/0:0); catalysed by Glycerol-3-phosphate acyltransferase (GPAM)
3. LysoPA(a-13:0/0:0) + Anteisoheneicosanoyl-CoA => PA(a-13:0/a-21:0) + Coenzyme A; catalysed by 1-Acyl-sn-glycerol-3-phosphate acyltransferase epsilon (AGPAT5)
4. Cytidine triphosphate + PA(a-13:0/a-21:0) => Pyrophosphate + CDP-DG(a-13:0/a-21:0); catalysed by Phosphatidate cytidylyltransferase 2 (CDS2)
5. CDP-DG(a-13:0/a-21:0) + Glycerol 3-phosphate => PGP(a-13:0/a-21:0) + Cytidine monophosphate; catalysed by CDP-diacylglycerol--glycerol-3-phosphate 3-phosphatidyltransferase, mitochondrial (PGS1)

References:
PMID 16678169, PMID 21173190, PMID 22409430, PMID 16460752, PMID 24549054, PMID 7772607, PMID 14702039, PMID 17974005